blankName (QuantitativeBiology/ai-hackathon-humangem): Vitamin B12 metabolism
Organism: Homo sapiens
4 reactions and 2 genes.

1. MAR08613
   2 aquacob(III)alamin + NADH → 2 cob(II)alamin + H+ + 2 H2O + NAD+  (cytosol)

2. Methionine Synthase (MAR03138), EC 2.1.1.13
   cob(II)alamin + SAM → SAH + Methylcobalamin  (cytosol)
   Evidence: PMID 10377254

3. ATP:cob(I)alamin Co-beta-adenosyltransferase (MAR08615), EC 2.5.1.17
   cob(II)alamin + NADH ⇌ cob(I)alamin + H+ + NAD+  (mitochondria)
   Genes: MMAB or MMAA

4. ATP:cob(I)alamin Co-beta-adenosyltransferase (MAR08616), EC 2.5.1.17
   ATP + cob(I)alamin + H+ ⇌ cobamide-coenzyme + triphosphate  (mitochondria)
   Genes: MMAB or MMAA

Genes: MMAB, MMAA